A KEGG organism pathway
Organism: Chlamydia trachomatis A/5291 (Prokaryotes > Bacteria > Chlamydiota > Chlamydia)
Genes are placed on KEGG's reference pathway by orthology. The organism may not use every step.

## Reactions
4-Methyl-2-oxopentanoate + Thiamin diphosphate => 3-Methyl-1-hydroxybutyl-ThPP. 4-Methyl-2-oxopentanoate + Thiamin diphosphate <=> 3-Methyl-1-hydroxybutyl-ThPP + CO2 (R07601, EC 1.2.4.4). Catalysed by 2-oxoisovalerate dehydrogenase E1 component: A5291_00362.
3-Methyl-1-hydroxybutyl-ThPP + Enzyme N6-(lipoyl)lysine <=> [Dihydrolipoyllysine-residue (2-methylpropanoyl)transferase] S-(3-methylbutanoyl)dihydrolipoyllysine + Thiamin diphosphate (R07602, EC 1.2.4.4). Catalysed by 2-oxoisovalerate dehydrogenase E1 component: A5291_00362.
Enzyme N6-(dihydrolipoyl)lysine => Enzyme N6-(lipoyl)lysine. Enzyme N6-(dihydrolipoyl)lysine + NAD+ <=> Enzyme N6-(lipoyl)lysine + NADH + H+ (R07618, EC 1.8.1.4). Catalysed by dihydrolipoyl dehydrogenase: A5291_00598.
L-Leucine <=> 4-Methyl-2-oxopentanoate. L-Leucine + H2O + NAD+ <=> 4-Methyl-2-oxopentanoate + Ammonia + NADH + H+ (R01088, EC 1.4.1.9). Catalysed by leucine dehydrogenase: A5291_00834.
3-Methyl-2-oxobutanoic acid + Thiamin diphosphate => 2-Methyl-1-hydroxypropyl-ThPP. 3-Methyl-2-oxobutanoic acid + Thiamin diphosphate <=> 2-Methyl-1-hydroxypropyl-ThPP + CO2 (R07599, EC 1.2.4.4). Catalysed by 2-oxoisovalerate dehydrogenase E1 component: A5291_00362.
2-Methyl-1-hydroxypropyl-ThPP + Enzyme N6-(lipoyl)lysine <=> [Dihydrolipoyllysine-residue (2-methylpropanoyl)transferase] S-(2-methylpropanoyl)dihydrolipoyllysine + Thiamin diphosphate (R07600, EC 1.2.4.4). Catalysed by 2-oxoisovalerate dehydrogenase E1 component: A5291_00362.
(S)-3-Methyl-2-oxopentanoic acid + Thiamin diphosphate => 2-Methyl-1-hydroxybutyl-ThPP. (S)-3-Methyl-2-oxopentanoic acid + Thiamin diphosphate <=> 2-Methyl-1-hydroxybutyl-ThPP + CO2 (R07603, EC 1.2.4.4). Catalysed by 2-oxoisovalerate dehydrogenase E1 component: A5291_00362.
Enzyme N6-(lipoyl)lysine + 2-Methyl-1-hydroxybutyl-ThPP => [Dihydrolipoyllysine-residue (2-methylpropanoyl)transferase] S-(2-methylbutanoyl)dihydrolipoyllysine + Thiamin diphosphate. 2-Methyl-1-hydroxybutyl-ThPP + Enzyme N6-(lipoyl)lysine <=> [Dihydrolipoyllysine-residue (2-methylpropanoyl)transferase] S-(2-methylbutanoyl)dihydrolipoyllysine + Thiamin diphosphate (R07604, EC 1.2.4.4). Catalysed by 2-oxoisovalerate dehydrogenase E1 component: A5291_00362.
L-Valine <=> 3-Methyl-2-oxobutanoic acid. L-Valine + H2O + NAD+ <=> 3-Methyl-2-oxobutanoic acid + Ammonia + NADH + H+ (R01434, EC 1.4.1.9). Catalysed by leucine dehydrogenase: A5291_00834.

The pathway described above: Valine, leucine and isoleucine degradation - Chlamydia trachomatis A/5291
KEGG pathway ctrx00280
Class: Metabolism > Amino acid metabolism
